adenine salvage in an organism or community that the file does not name
Subsystem of R_gnavus (DriesClose/Validation-PaRMMoSaHN), a genome-scale metabolic model of an organism or community that the file does not name. It holds 10 reactions and 4 genes.

1. Adenine aminohydrolase (rxn00926_c0), EC 3.5.4.2
   H2O + H+ + Adenine → NH3 + HYXN  (cytosol)
   Genes: BPNJPA_04555 or BPNJPA_04560
   KEGG R01244; MetaNetX MNXR95443

2. IMP:diphosphate phospho-D-ribosyltransferase (rxn00836_c0), EC 2.4.2.8
   PRPP + HYXN → PPi + H+ + IMP  (cytosol)
   Genes: BPNJPA_02935
   KEGG R01132; MetaNetX MNXR100752

3. AMP:diphosphate phospho-D-ribosyltransferase (rxn00139_c0), EC 2.4.2.8
   PRPP + Adenine → PPi + H+ + AMP  (cytosol)
   Genes: BPNJPA_02935
   KEGG R00190; MetaNetX MNXR95482

4. GMP:diphosphate 5-phospho-alpha-D-ribosyltransferase (rxn00915_c0), EC 2.4.2.22
   PRPP + Guanine → PPi + H+ + GMP  (cytosol)
   Genes: BPNJPA_02935
   KEGG R01229; MetaNetX MNXR100409

5. XMP:pyrophosphate phosphoribosyltransferase (rxn01544_c0), EC 2.4.2.22
   PRPP + XAN → PPi + H+ + XMP  (cytosol)
   Genes: BPNJPA_02935 or BPNJPA_14495
   KEGG R02142; MetaNetX MNXR105243

6. 1-(5'-Phosphoribosyl)-5-amino-4-imidazolecarboxamide:pyrophosphate phosphoribosyltransferase (rxn03039_c0), EC 2.4.2.7
   PRPP + 5-Amino-4-imidazolecarboxyamide → PPi + H+ + AICAR  (cytosol)
   KEGG R04378; MetaNetX MNXR95483

7. adenine phosphoribosyltransferase (rxn12778_c0), EC 2.4.2.7
   PPi + H+ + AICAR ⇌ PRPP + C04051  (cytosol)
   KEGG R04378; MetaNetX MNXR95483

8. 6-thioinosine 5'-monophosphate:diphosphate phospho-D-ribosyltransferase (rxn11765_c0), EC 2.4.2.8
   PRPP + Mercaptopurine ⇌ PPi + 6-Thioinosine 5'-monophosphate  (cytosol)
   Genes: BPNJPA_02935
   KEGG R08237; MetaNetX MNXR95099

9. 6-methylthiopurine 5'-monophosphate ribonucleotide:diphosphate phospho-D-ribosyltransferase (rxn11766_c0), EC 2.4.2.8
   PRPP + 6-Methylmercaptopurine → PPi + 6-Methylthioinosine-5'-monophosphate  (cytosol)
   Genes: BPNJPA_02935
   KEGG R08238; MetaNetX MNXR111796

10. 6-thioguanosine monophosphate:diphosphate phospho-D-ribosyltransferase (rxn11773_c0), EC 2.4.2.8
   PRPP + Thioguanine ⇌ PPi + 6-Thioguanosine monophosphate  (cytosol)
   Genes: BPNJPA_02935
   KEGG R08245; MetaNetX MNXR104799